One subsystem of Vo2023 - M. maripaludis S2 constraint-based metabolic model (zoey-rw/soil_microbe_GEMs), a genome-scale metabolic model of an organism or community that the file does not name: 10 reactions and 7 genes.

reaction | equation | compartment | EC | gene rule | PMID
O-Acetyl-L-homoserine acetate-lyase (adding methanethiol) | O-Acetyl-L-homoserine + H2S2O3 + trdrd → trdox + Homocysteine + Sulfite + Acetate | unknownCompartment1 | - | MMP0012 | -
5-Methyltetrahydropteroyltri-L-glutamate:L-homocysteine | Homocysteine + 5-Methyltetrahydropteroyltri-L-glutamate ⇌ L-Methionine + Tetrahydropteroyltri-L-glutamate | unknownCompartment1 | 2.1.1.14 | MMP0401 | -
ATP:L-methione S-adenosyltransferase | L-Methionine + H2O + ATP → Phosphate + PPi + S-Adenosyl-L-methionine | unknownCompartment1 | 2.5.1.6 | MMP1640 | -
Homocysteine Synthesis | L-Aspartate4-semialdehyde + H2S + H2 ⇌ Homocysteine + H2O | unknownCompartment1 | - | MMP1358 and MMP1359 | -
Methionine Synthase | Homocysteine + 5-Methyl-H4MPT → L-Methionine + H4MPT | unknownCompartment1 | - | MMP0401 | -
L-Homoserine:NADP+ oxidoreductase | H+ + NADPH + L-Aspartate4-semialdehyde → NADP + L-Homoserine | unknownCompartment1 | 1.1.1.3 | MMP1702 | -
ATP:L-homoserine O-phosphotransferase | L-Homoserine + ATP ⇌ ADP + O-Phospho-L-homoserine | unknownCompartment1 | 2.7.1.39 | MMP0295 | -
O-Acetyl-L-homoserine acetate-lyase (adding methanethiol) | O-Acetyl-L-homoserine + H2S → H+ + Homocysteine + Acetate | unknownCompartment1 | 2.5.1.49, 4.2.99.10 | MMP0012 | -
L-Homoserine:NAD+ oxidoreductase | H+ + NADH + L-Aspartate4-semialdehyde → NAD + L-Homoserine | unknownCompartment1 | 1.1.1.3 | MMP1702 | -
O-Succinyl-L-homoserine succinate-lyase (adding cysteine) | H2S + O-Succinyl-L-homoserine → H+ + Homocysteine + Succinate | unknownCompartment1 | 2.5.1.48, 4.2.99.9, 2.5.1.- | MMP0012 | -

Genes: MMP0012, MMP0401, MMP1702, MMP0295, MMP1640, MMP1358, MMP1359

Subsystem: Methionine Biosynthesis